EMBL GEMs Brevibacterium casei S18: Glycerophospholipid metabolism
Organism: Brevibacterium casei S18
56 reactions and 17 genes.
The model file names no subsystems; reactions are grouped by the subsystem or pathway that their identifiers have in BiGG, VMH, KEGG or MetaCyc, so a group may be only a fragment of its pathway.

- 2-Acyl-sn-glycero-3-phosphoethanolamine (n-C12:0) + ATP + Dodecanoate (n-C12:0) => AMP + Phosphatidylethanolamine (didodecanoyl, n-C12:0) + Diphosphate in the cytosol. 2-acyl-glycerophospho-ethanolamine acyltransferase (n-C12:0), encoded by WP_009377094.1.
- 2-Acyl-sn-glycero-3-phosphoethanolamine (n-C14:0) + ATP + Tetradecanoate (n-C14:0) => AMP + Phosphatidylethanolamine (ditetradecanoyl, n-C14:0) + Diphosphate in the cytosol. 2-acyl-glycerophospho-ethanolamine acyltransferase (n-C14:0), encoded by WP_009377094.1.
- 2-Acyl-sn-glycero-3-phosphoethanolamine (n-C14:1) + ATP + Tetradecenoate (n-C14:1) => AMP + Phosphatidylethanolamine (ditetradec-7-enoyl, n-C14:1) + Diphosphate in the cytosol. 2-acyl-glycerophospho-ethanolamine acyltransferase (n-C14:1), encoded by WP_009377094.1.
- 2-Acyl-sn-glycero-3-phosphoethanolamine (n-C16:1) + ATP + Hexadecenoate (n-C16:1) => AMP + Phosphatidylethanolamine (dihexadec-9enoyl, n-C16:1) + Diphosphate in the cytosol. 2-acyl-glycerophospho-ethanolamine acyltransferase (n-C16:1), encoded by WP_009377094.1.
- 2-Acyl-sn-glycero-3-phosphoethanolamine (n-C18:0) + ATP + Octadecanoate (n-C18:0) => AMP + Phosphatidylethanolamine (dioctadecanoyl, n-C18:0) + Diphosphate in the cytosol. 2-acyl-glycerophospho-ethanolamine acyltransferase (n-C18:0) (EC 2.3.1.40), encoded by WP_009377094.1.
- 2-Acyl-sn-glycero-3-phosphoethanolamine (n-C18:1) + ATP + Octadecenoate (n-C18:1) => AMP + Phosphatidylethanolamine (dioctadec-11-enoyl, n-C18:1) + Diphosphate in the cytosol. 2-acyl-glycerophospho-ethanolamine acyltransferase (n-C18:1), encoded by WP_009377094.1.
- 2-Acyl-sn-glycero-3-phosphoglycerol (n-C12:0) + ATP + Dodecanoate (n-C12:0) => AMP + Phosphatidylglycerol (didodecanoyl, n-C12:0) + Diphosphate in the cytosol. 2-acyl-glycerophospho-glycerol acyltransferase (n-C12:0), encoded by WP_009377094.1.
- 2-Acyl-sn-glycero-3-phosphoglycerol (n-C14:0) + ATP + Tetradecanoate (n-C14:0) => AMP + Phosphatidylglycerol (ditetradecanoyl, n-C14:0) + Diphosphate in the cytosol. 2-acyl-glycerophospho-glycerol acyltransferase (n-C14:0), encoded by WP_009377094.1.
- 2-Acyl-sn-glycero-3-phosphoglycerol (n-C14:1) + ATP + Tetradecenoate (n-C14:1) => AMP + Phosphatidylglycerol (ditetradec-7-enoyl, n-C14:1) + Diphosphate in the cytosol. 2-acyl-glycerophospho-glycerol acyltransferase (n-C14:1), encoded by WP_009377094.1.
- 2-Acyl-sn-glycero-3-phosphoglycerol (n-C16:1) + ATP + Hexadecenoate (n-C16:1) => AMP + Phosphatidylglycerol (dihexadec-9-enoyl, n-C16:1) + Diphosphate in the cytosol. 2-acyl-glycerophospho-glycerol acyltransferase (n-C16:1), encoded by WP_009377094.1.
- 2-Acyl-sn-glycero-3-phosphoglycerol (n-C18:0) + ATP + Octadecanoate (n-C18:0) => AMP + Phosphatidylglycerol (dioctadecanoyl, n-C18:0) + Diphosphate in the cytosol. 2-acyl-glycerophospho-glycerol acyltransferase (n-C18:0), encoded by WP_009377094.1.
- Acetol + H+ + NADH => (R)-Propane-1,2-diol + NAD+ in the cytosol. Aldose reductase (acetol), encoded by WP_009374936.1.
- 1,2-Diacyl-sn-glycerol (dihexadecanoyl, n-C16:0) + ATP => ADP + H+ + 1,2-dihexadecanoyl-sn-glycerol 3-phosphate in the cytosol. Diacylglycerol kinase (n-C16:0) (EC 2.7.1.107), encoded by WP_009375071.1.
- CTP + H+ + 1,2-dihexadecanoyl-sn-glycerol 3-phosphate => CDP-1,2-dihexadecanoylglycerol + Diphosphate in the cytosol. CDP-diacylglycerol synthetase (n-C16:0) (EC 2.7.7.41), encoded by I6G93_RS06645.
- CDP-1,2-dihexadecanoylglycerol + Myo-Inositol => CMP + H+ + Phosphatidyl 1D myo inositol in the cytosol. CDPPT160, encoded by pgsA.
- CDP-1,2-dihexadecanoylglycerol + Glycerol 3-phosphate => CMP + H+ + Phosphatidylglycerophosphate (dihexadecanoyl, n-C16:0) in the cytosol. Phosphatidylglycerol synthase (n-C16:0) (EC 2.7.8.5), encoded by WP_009378504.1.
- CDP-1,2-dihexadecanoylglycerol + L-Serine => CMP + H+ + Phosphatidylserine (dihexadecanoyl, n-C16:0) in the cytosol. Phosphatidylserine syntase (n-C16:0) (EC 2.7.8.8), no gene assigned.
- H+ + Phosphatidylserine (dihexadecanoyl, n-C16:0) => CO2 + Phosphatidylethanolamine (dihexadecanoyl, n-C16:0) in the cytosol. Phosphatidylserine decarboxylase (n-C16:0) (EC 4.1.1.65), no gene assigned.
- 1,2-Diacyl-sn-glycerol (dioctadec-11-enoyl, n-C18:1) + ATP => ADP + H+ + 1,2-dioctadec-11-enoyl-sn-glycerol 3-phosphate in the cytosol. Diacylglycerol kinase (n-C18:1), no gene assigned.
- CTP + H+ + 1,2-dioctadec-11-enoyl-sn-glycerol 3-phosphate => CDP-1,2-dioctadec-11-enoylglycerol + Diphosphate in the cytosol. CDP-diacylglycerol synthetase (n-C18:1) (EC 2.7.7.41), no gene assigned.
- CDP-1,2-dioctadec-11-enoylglycerol + Glycerol 3-phosphate => CMP + H+ + Phosphatidylglycerophosphate (dioctadec-11-enoyl, n-C18:1) in the cytosol. Phosphatidylglycerol synthase (n-C18:1) (EC 2.7.8.5), no gene assigned.
- H2O + Phosphatidylglycerophosphate (dioctadec-11-enoyl, n-C18:1) => Phosphatidylglycerol (dioctadec-11-enoyl, n-C18:1) + Phosphate in the cytosol. Phosphatidylglycerol phosphate phosphatase (n-C18:1) (EC 3.1.3.27), no gene assigned.
- 2-Acyl-sn-glycero-3-phosphoethanolamine (n-C16:0) + H2O => Sn-Glycero-3-phosphoethanolamine + H+ + Hexadecanoate (n-C16:0) in the cytosol. Lysophospholipase L2 (2-acylglycerophosphoethanolamine, n-C16:0) (EC 3.1.1.5), encoded by WP_009378754.1.
- Sn-Glycero-3-phosphoethanolamine + H2O => Ethanolamine + Glycerol 3-phosphate + H+ in the cytosol. Glycerophosphodiester phosphodiesterase (Glycerophosphoethanolamine) (EC 3.1.4.46), encoded by WP_009375777.1 or WP_009377386.1 or WP_009379080.1.
- Glycerol 3-phosphate + Palmitoyl-ACP (n-C16:0ACP) => 1-hexadecanoyl-sn-glycerol 3-phosphate + Acyl carrier protein in the cytosol. Glycerol-3-phosphate acyltransferase (C16:0) (EC 2.3.1.15), no gene assigned.
- 1-hexadecanoyl-sn-glycerol 3-phosphate + Palmitoyl-ACP (n-C16:0ACP) => Acyl carrier protein + 1,2-dihexadecanoyl-sn-glycerol 3-phosphate in the cytosol. 1-hexadecanoyl-sn-glycerol 3-phosphate O-acyltransferase (n-C16:0) (EC 2.3.1.51), encoded by WP_009375723.1 or WP_009376780.1 or WP_081590973.1.
- Glycerol 3-phosphate + Octadecanoyl-ACP (n-C18:0ACP) => 1-octadecanoyl-sn-glycerol 3-phosphate + Acyl carrier protein in the cytosol. Glycerol-3-phosphate acyltransferase (C18:0) (EC 2.3.1.15), no gene assigned.
- 1-octadecanoyl-sn-glycerol 3-phosphate + Octadecanoyl-ACP (n-C18:0ACP) => Acyl carrier protein + 1,2-dioctadecanoyl-sn-glycerol 3-phosphate in the cytosol. 1-octadecanoyl-sn-glycerol 3-phosphate O-acyltransferase (n-C18:0) (EC 2.3.1.51), no gene assigned.
- Glycerol 3-phosphate + Cis-octadec-11-enoyl-[acyl-carrier protein] (n-C18:1) => 1-octadec-11-enoyl-sn-glycerol 3-phosphate + Acyl carrier protein in the cytosol. Glycerol-3-phosphate acyltransferase (C18:1) (EC 2.3.1.15), no gene assigned.
- 1-octadec-11-enoyl-sn-glycerol 3-phosphate + Cis-octadec-11-enoyl-[acyl-carrier protein] (n-C18:1) => Acyl carrier protein + 1,2-dioctadec-11-enoyl-sn-glycerol 3-phosphate in the cytosol. 1-octadec-7-enoyl-sn-glycerol 3-phosphate O-acyltransferase (n-C18:1) (EC 2.3.1.51), no gene assigned.
- Glycerol 3-phosphate + NAD+ <=> Dihydroxyacetone phosphate + H+ + NADH in the cytosol. Glycerol-3-phosphate dehydrogenase (NAD) (EC 1.1.1.94), encoded by WP_009376302.1 or I6G93_RS07000 or WP_040342417.1.
- 2-Acyl-sn-glycero-3-phosphoethanolamine (n-C16:0) + ATP + Hexadecanoate (n-C16:0) => AMP + Phosphatidylethanolamine (dihexadecanoyl, n-C16:0) + Diphosphate in the cytosol. 2-acyl-glycerophospho-ethanolamine acyltransferase (n-C16:0) (EC 2.3.1.40), encoded by WP_009377094.1.
- 2-Acyl-sn-glycero-3-phosphoglycerol (n-C16:0) + ATP + Hexadecanoate (n-C16:0) => AMP + Phosphatidylglycerol (dihexadecanoyl, n-C16:0) + Diphosphate in the cytosol. 2-acyl-glycerophospho-glycerol acyltransferase (n-C16:0), encoded by WP_009377094.1.
- 2-Acyl-sn-glycero-3-phosphoglycerol (n-C16:0) + H2O => Glycerophosphoglycerol + H+ + Hexadecanoate (n-C16:0) in the cytosol. Lysophospholipase L2 (2-acylglycerophosphoglycerol, n-C16:0), no gene assigned.
- Glycerophosphoglycerol + H2O => Glycerol + Glycerol 3-phosphate + H+ in the cytosol. Glycerophosphodiester phosphodiesterase (Glycerophosphoglycerol) (EC 3.1.4.46), encoded by WP_009377386.1 or WP_009379080.1.
- H2O + Phosphatidylglycerophosphate (dihexadecanoyl, n-C16:0) => Phosphatidylglycerol (dihexadecanoyl, n-C16:0) + Phosphate in the periplasm. Phosphatidylglycerol phosphate phosphatase (periplasm, n-C16:0) (EC 3.1.3.27), no gene assigned.
- H2O + Phosphatidylglycerol (dihexadecanoyl, n-C16:0) => 2-Acyl-sn-glycero-3-phosphoglycerol (n-C16:0) + H+ + Hexadecanoate (n-C16:0) in the periplasm. Phospholipase A1 (phosphatidylglycerol, n-C16:0) (periplasm), no gene assigned.
- H2O + Phosphatidylethanolamine (didodecanoyl, n-C12:0) => 2-Acyl-sn-glycero-3-phosphoethanolamine (n-C12:0) + Dodecanoate (n-C12:0) + H+ in the periplasm. Phospholipase A1 (phosphatidylethanolamine, n-C12:0) (periplasm), no gene assigned.
- H2O + Phosphatidylethanolamine (ditetradecanoyl, n-C14:0) => 2-Acyl-sn-glycero-3-phosphoethanolamine (n-C14:0) + H+ + Tetradecanoate (n-C14:0) in the periplasm. Phospholipase A1 (phosphatidylethanolamine, n-C14:0) (periplasm), no gene assigned.
- H2O + Phosphatidylethanolamine (ditetradec-7-enoyl, n-C14:1) => 2-Acyl-sn-glycero-3-phosphoethanolamine (n-C14:1) + H+ + Tetradecenoate (n-C14:1) in the periplasm. Phospholipase A1 (phosphatidylethanolamine, n-C14:1) (periplasm), no gene assigned.
- H2O + Phosphatidylethanolamine (dihexadecanoyl, n-C16:0) => 2-Acyl-sn-glycero-3-phosphoethanolamine (n-C16:0) + H+ + Hexadecanoate (n-C16:0) in the periplasm. Phospholipase A1 (phosphatidylethanolamine, n-C16:0) (periplasm) (EC 3.1.1.32), no gene assigned.
- H2O + Phosphatidylethanolamine (dihexadec-9enoyl, n-C16:1) => 2-Acyl-sn-glycero-3-phosphoethanolamine (n-C16:1) + H+ + Hexadecenoate (n-C16:1) in the periplasm. Phospholipase A1 (phosphatidylethanolamine, n-C16:1) (periplasm), no gene assigned.
- H2O + Phosphatidylethanolamine (dioctadecanoyl, n-C18:0) => 2-Acyl-sn-glycero-3-phosphoethanolamine (n-C18:0) + H+ + Octadecanoate (n-C18:0) in the periplasm. Phospholipase A1 (phosphatidylethanolamine, n-C18:0) (periplasm) (EC 3.1.1.32), no gene assigned.
- H2O + Phosphatidylethanolamine (dioctadec-11-enoyl, n-C18:1) => 2-Acyl-sn-glycero-3-phosphoethanolamine (n-C18:1) + H+ + Octadecenoate (n-C18:1) in the periplasm. Phospholipase A1 (phosphatidylethanolamine, n-C18:1) (periplasm), no gene assigned.
- H2O + Phosphatidylglycerol (didodecanoyl, n-C12:0) => 2-Acyl-sn-glycero-3-phosphoglycerol (n-C12:0) + Dodecanoate (n-C12:0) + H+ in the periplasm. Phospholipase A1 (phosphatidylglycerol, n-C12:0) (periplasm), no gene assigned.
- H2O + Phosphatidylglycerol (ditetradecanoyl, n-C14:0) => 2-Acyl-sn-glycero-3-phosphoglycerol (n-C14:0) + H+ + Tetradecanoate (n-C14:0) in the periplasm. Phospholipase A1 (phosphatidylglycerol, n-C14:0) (periplasm), no gene assigned.
- H2O + Phosphatidylglycerol (ditetradec-7-enoyl, n-C14:1) => 2-Acyl-sn-glycero-3-phosphoglycerol (n-C14:1) + H+ + Tetradecenoate (n-C14:1) in the periplasm. Phospholipase A1 (phosphatidylglycerol, n-C14:1) (periplasm), no gene assigned.
- H2O + Phosphatidylglycerol (dihexadec-9-enoyl, n-C16:1) => 2-Acyl-sn-glycero-3-phosphoglycerol (n-C16:1) + H+ + Hexadecenoate (n-C16:1) in the periplasm. Phospholipase A1 (phosphatidylglycerol, n-C16:1) (periplasm), no gene assigned.
- H2O + Phosphatidylglycerol (dioctadecanoyl, n-C18:0) => 2-Acyl-sn-glycero-3-phosphoglycerol (n-C18:0) + H+ + Octadecanoate (n-C18:0) in the periplasm. Phospholipase A1 (phosphatidylglycerol, n-C18:0) (periplasm), no gene assigned.
- H2O + 1,2-dioctadecanoyl-sn-glycerol 3-phosphate => 1-octadecanoyl-sn-glycerol 3-phosphate + H+ + Octadecanoate (n-C18:0) in the periplasm. Phospholipase A2 (phosphatidate, n-C18:0) (periplasm) (EC 3.1.1.4), no gene assigned.
- 1-octadecanoyl-sn-glycerol 3-phosphate + H2O => Glycerol 3-phosphate + H+ + Octadecanoate (n-C18:0) in the periplasm. Lysophospholipase L1 (2-acylglycerophosphotidate, n-C18:0) (periplasm) (EC 3.1.1.5), no gene assigned.
- Cardiolipin (tetraoctadec-11-enoyl, n-C18:1) + H2O => H+ + 1,2-dioctadec-11-enoyl-sn-glycerol 3-phosphate + Phosphatidylglycerol (dioctadec-11-enoyl, n-C18:1) in the periplasm. Cardiolipin hydrolase (periplasm, n-C18:1), no gene assigned.
- H2O + 1,2-dioctadec-11-enoyl-sn-glycerol 3-phosphate => 1,2-Diacyl-sn-glycerol (dioctadec-11-enoyl, n-C18:1) + Phosphate in the periplasm. Phosphatidate phosphatase (periplasmic, n-C18:1), no gene assigned.
- H2O + 1,2-dioctadec-11-enoyl-sn-glycerol 3-phosphate => 1-octadec-11-enoyl-sn-glycerol 3-phosphate + H+ + Octadecenoate (n-C18:1) in the periplasm. Phospholipase A2 (phosphatidate, n-C18:1) (periplasm), no gene assigned.
- 1-octadec-11-enoyl-sn-glycerol 3-phosphate + H2O => Glycerol 3-phosphate + H+ + Octadecenoate (n-C18:1) in the periplasm. Lysophospholipase L1 (2-acylglycerophosphotidate, n-C18:1) (periplasm), no gene assigned.
- 2 Phosphatidylglycerol (dioctadec-11-enoyl, n-C18:1) <=> Cardiolipin (tetraoctadec-11-enoyl, n-C18:1) + Glycerol in the periplasm. Cardiolipin synthase (periplasmic, n-C18:1), encoded by cls.